One subsystem of Generated from BioCyc Pathway/Genome Database (djinnome/ypes214092cyc), a genome-scale metabolic model of an organism or community that the file does not name: 3 reactions and 3 genes.

reaction | equation | compartment | EC | gene rule | PMID
UDPMurAc(oyl-L-Ala-D-gamma-Glu-L-Lys-D-Ala-D-Ala):undecaprenyl- | UDP-N-acetyl-alpha-D-muramoyl-L-alanyl-gamma-D-glutamyl-meso-2,6-diaminopimeloyl-D-alanyl-D-alanine + di-trans,octa-cis-undecaprenyl phosphate => undecaprenyldiphospho-N-acetylmuramoyl-L-alanyl-gamma-D-glutamyl-meso-2,6-diaminopimeloyl-D-alanyl-D-alanine + UMP | CCO-CYTOSOL | 2.7.8.13 | YPO0552 | -
UDP-N-acetyl-D-glucosamine:N-acetylmuramoyl-L-alanyl-D-glutamyl-meso-2,6-diaminopimelyl-D-alanyl-D-alanine-diphosphoundecaprenol 4-beta-N-acetylglucosaminlytransferase | undecaprenyldiphospho-N-acetylmuramoyl-L-alanyl-gamma-D-glutamyl-meso-2,6-diaminopimeloyl-D-alanyl-D-alanine + UDP-N-acetyl-alpha-D-glucosamine => H+ + undecaprenyldiphospho-N-acetyl-(N-acetylglucosaminyl)muramoyl-L-alanyl-gamma-D-glutamyl-meso-2,6-diaminopimeloyl-D-alanyl-D-alanine + UDP | CCO-CYTOSOL | 2.4.1.227 | YPO0555 | -
PG-II | 2 undecaprenyldiphospho-N-acetyl-(N-acetylglucosaminyl)muramoyl-L-alanyl-gamma-D-glutamyl-meso-2,6-diaminopimeloyl-D-alanyl-D-alanine => H+ + a peptidoglycan dimer (meso-diaminopimelate containing) + di-trans,octa-cis-undecaprenyl diphosphate | CCO-CYTOSOL | 2.4.1.129 | YPO3552 | -

Subsystem: peptidoglycan biosynthesis I (meso-diaminopimelate containing)